Caprolactam degradation - Arthrobacter sp. ATCC 21022
KEGG pathway arz00930
Organism: Arthrobacter sp. ATCC 21022 (Prokaryotes > Bacteria > Actinomycetota > Paenarthrobacter)
Derived from the reference map by orthology, which does not show that the pathway is active here.
Class: Metabolism > Xenobiotics biodegradation and metabolism

Reactions:
* epsilon-Caprolactone => 6-Hydroxyhexanoic acid. epsilon-Caprolactone + H2O <=> 6-Hydroxyhexanoic acid (R03751, EC 3.1.1.17). Catalysed by gluconolactonase: AUT26_02580.
* Adipate semialdehyde => Adipate. Adipate semialdehyde + NADP+ + H2O <=> Adipate + NADPH + H+ (R05099, EC 1.2.1.4). Catalysed by NADP-dependent aldehyde dehydrogenase: AUT26_15885.
* 5-Carboxy-2-pentenoyl-CoA => (3S)-3-Hydroxyadipyl-CoA. 5-Carboxy-2-pentenoyl-CoA + H2O <=> (3S)-3-Hydroxyadipyl-CoA (R06942, EC 4.2.1.17). Catalysed by enoyl-CoA hydratase: AUT26_02150.

Compounds on the reference map, across all species:
Cyclohexanone; Cyclohexylamine; Cyclohexanol; 2-Hydroxycyclohexan-1-one; N-(6-Aminohexanoyl)-6-aminohexanoate; epsilon-Caprolactone; 3-Oxoadipyl-CoA; 6-Aminohexanoate; Cyclohexylsulfamate; 6-Hydroxyhexan-6-olide; trans-1,2-Cyclohexanediol; 1,8-Diazacyclotetradecane-2,9-dione; Adipate semialdehyde; 6-Hydroxyhexanoic acid; Adipate; Cyclohexane-1,2-dione; epsilon-Caprolactam; Cyclohexane; N-Cyclohexylformamide; Cyclohexyl isocyanide; cis-1,2-Cyclohexanediol; Adipyl-CoA; 5-Carboxy-2-pentenoyl-CoA; (3S)-3-Hydroxyadipyl-CoA; [N-(6-Aminohexanoyl)]n; 6-Aminohexanoate cyclic oligomer

Related pathways:
* Benzoate degradation
